# Degradation of aromatic compounds - Jannaschia sp. CCS1
KEGG pathway jan01220
Organism: Jannaschia sp. CCS1 (Prokaryotes > Bacteria > Alphaproteobacteria > Jannaschia)
The steps and any description are KEGG's general ones. This genome's genes are matched to them by orthology.
Class: Pathway map

Microorganisms are known to be capable of degrading diverse chemical substances including man-made chemicals in the environment that are mostly aromatic compounds. This diagram illustrates combination patterns of reaction modules for biodegradation of aromatic compounds, consisting of three main types of ring dihydroxylation modules, followed by meta- or ortho-cleavage modules, together with an optional preprocessing module for converting methyl group to carboxyl group on the aromatic ring.

[Reactions]
* Catechol => 2-Hydroxymuconate semialdehyde. Catechol + Oxygen <=> 2-Hydroxymuconate semialdehyde (R00816, EC 1.13.11.2). Catalysed by catechol 2,3-dioxygenase: Jann_0892, Jann_2019.
* 2-Hydroxymuconate semialdehyde => 2-Hydroxymuconate. 2-Hydroxymuconate semialdehyde + NAD+ + H2O <=> 2-Hydroxymuconate + NADH + H+ (R02762, EC 1.2.1.85). Catalysed by aminomuconate-semialdehyde/2-hydroxymuconate-6-semialdehyde dehydrogenase: Jann_3775.
* 4-Methylcatechol => 2-Hydroxy-5-methyl-cis,cis-muconic semialdehyde. 4-Methylcatechol + Oxygen <=> 2-Hydroxy-5-methyl-cis,cis-muconic semialdehyde (R05295, EC 1.13.11.2). Catalysed by catechol 2,3-dioxygenase: Jann_0892, Jann_2019.
* 2-Hydroxy-5-methyl-cis,cis-muconic semialdehyde => 2-Hydroxy-5-methyl-cis,cis-muconate. 2-Hydroxy-5-methyl-cis,cis-muconic semialdehyde + NAD+ + H2O <=> 2-Hydroxy-5-methyl-cis,cis-muconate + NADH + H+ (R05353, EC 1.2.1.85). Catalysed by aminomuconate-semialdehyde/2-hydroxymuconate-6-semialdehyde dehydrogenase: Jann_3775.
* trans-Cinnamate => cis-3-(3-Carboxyethenyl)-3,5-cyclohexadiene-1,2-diol. trans-Cinnamate + Oxygen + NADH + H+ <=> cis-3-(3-Carboxyethenyl)-3,5-cyclohexadiene-1,2-diol + NAD+ (R06783, EC 1.14.12.19). Catalysed by 3-phenylpropionate/trans-cinnamate dioxygenase ferredoxin reductase component: Jann_0440; 3-phenylpropionate/trans-cinnamate dioxygenase ferredoxin component: Jann_1457.
* trans-3-Hydroxycinnamate => trans-2,3-Dihydroxycinnamate. trans-3-Hydroxycinnamate + Oxygen + NADH + H+ <=> trans-2,3-Dihydroxycinnamate + H2O + NAD+ (R06787, EC 1.14.13.127). Catalysed by 3-(3-hydroxy-phenyl)propionate hydroxylase: Jann_1432.
* Naphthalene => cis-1,2-Dihydronaphthalene-1,2-diol. Naphthalene + Oxygen + NADH + H+ <=> cis-1,2-Dihydronaphthalene-1,2-diol + NAD+ (R02968, EC 1.14.12.12). Catalysed by naphthalene 1,2-dioxygenase ferredoxin component: Jann_3956.
* 2-Hydroxy-5-carboxymethylmuconate semialdehyde => 5-Carboxymethyl-2-hydroxymuconate. 2-Hydroxy-5-carboxymethylmuconate semialdehyde + NAD+ + H2O <=> 5-Carboxymethyl-2-hydroxymuconate + NADH + H+ (R04418, EC 1.2.1.60). Catalysed by 5-carboxymethyl-2-hydroxymuconic-semialdehyde dehydrogenase: Jann_3503.
* 5-Carboxymethyl-2-hydroxymuconate <=> 5-Carboxy-2-oxohept-3-enedioate (R04379, EC 5.3.3.10). Catalysed by 5-carboxymethyl-2-hydroxymuconate isomerase: Jann_3504.
* 2-Oxo-2,3-dihydrofuran-5-acetate => 3-Oxoadipate. 2-Oxo-2,3-dihydrofuran-5-acetate + H2O <=> 3-Oxoadipate (R02991, EC 3.1.1.24). Catalysed by 3-oxoadipate enol-lactonase: Jann_1663, Jann_2938.
* 3,4-Dihydroxybenzoate => 3-Carboxy-cis,cis-muconate. 3,4-Dihydroxybenzoate + Oxygen <=> 3-Carboxy-cis,cis-muconate (R01631, EC 1.13.11.3). Catalysed by protocatechuate 3,4-dioxygenase, alpha subunit: pcaG (Jann_4164); protocatechuate 3,4-dioxygenase, beta subunit: pcaH (Jann_4163).
* 3-Carboxy-cis,cis-muconate => 2-Carboxy-2,5-dihydro-5-oxofuran-2-acetate. 2-Carboxy-2,5-dihydro-5-oxofuran-2-acetate <=> 3-Carboxy-cis,cis-muconate (R03307, EC 5.5.1.2). Catalysed by 3-carboxy-cis,cis-muconate cycloisomerase: pcaB (Jann_1662).
* 2-Carboxy-2,5-dihydro-5-oxofuran-2-acetate => 2-Oxo-2,3-dihydrofuran-5-acetate. 2-Carboxy-2,5-dihydro-5-oxofuran-2-acetate <=> 2-Oxo-2,3-dihydrofuran-5-acetate + CO2 (R03470, EC 4.1.1.44). Catalysed by 4-carboxymuconolactone decarboxylase: Jann_1188, Jann_1189, Jann_1592, Jann_2958, pcaC (Jann_4162).
* 4-Hydroxybenzoate => 3,4-Dihydroxybenzoate. 4-Hydroxybenzoate + Oxygen + NADPH + H+ <=> 3,4-Dihydroxybenzoate + NADP+ + H2O (R01298, EC 1.14.13.2). Catalysed by p-hydroxybenzoate 3-monooxygenase: pobA (Jann_4161).
* 4-Hydroxybenzoate => 4-Hydroxybenzoyl-CoA. ATP + 4-Hydroxybenzoate + CoA <=> AMP + Diphosphate + 4-Hydroxybenzoyl-CoA (R01300, EC 6.2.1.27). Catalysed by 4-hydroxybenzoate-CoA ligase: Jann_0669.
* 2,3-Dihydroxytoluene => 2-Hydroxy-6-keto-2,4-heptadienoate. 2,3-Dihydroxytoluene + Oxygen <=> 2-Hydroxy-6-keto-2,4-heptadienoate (R04089, EC 1.13.11.2). Catalysed by catechol 2,3-dioxygenase: Jann_0892, Jann_2019.
* epsilon-Caprolactone => 6-Hydroxyhexanoic acid. epsilon-Caprolactone + H2O <=> 6-Hydroxyhexanoic acid (R03751, EC 3.1.1.83). Catalysed by epsilon-lactone hydrolase: Jann_2666.
* 3-Vinylcatechol => 2-Hydroxy-6-oxoocta-2,4,7-trienoate. 3-Vinylcatechol + Oxygen <=> 2-Hydroxy-6-oxoocta-2,4,7-trienoate (R05404, EC 1.13.11.2). Catalysed by catechol 2,3-dioxygenase: Jann_0892, Jann_2019.
* (4R,7R)-4-Isopropenyl-7-methyl-2-oxo-oxepanone => (3R)-6-Hydroxy-3-isopropenyl-heptanoate. (4R,7R)-4-Isopropenyl-7-methyl-2-oxo-oxepanone + H2O <=> (3R)-6-Hydroxy-3-isopropenyl-heptanoate (R06390, EC 3.1.1.83). Catalysed by epsilon-lactone hydrolase: Jann_2666.
* 3-(3-Hydroxyphenyl)propanoic acid => 3-(2,3-Dihydroxyphenyl)propanoate. 3-(3-Hydroxyphenyl)propanoic acid + Oxygen + NADH + H+ <=> 3-(2,3-Dihydroxyphenyl)propanoate + H2O + NAD+ (R06786, EC 1.14.13.127). Catalysed by 3-(3-hydroxy-phenyl)propionate hydroxylase: Jann_1432.
* Phenylpropanoate => cis-3-(Carboxy-ethyl)-3,5-cyclo-hexadiene-1,2-diol. Phenylpropanoate + Oxygen + NADH + H+ <=> cis-3-(Carboxy-ethyl)-3,5-cyclo-hexadiene-1,2-diol + NAD+ (R06782, EC 1.14.12.19). Catalysed by 3-phenylpropionate/trans-cinnamate dioxygenase ferredoxin reductase component: Jann_0440; 3-phenylpropionate/trans-cinnamate dioxygenase ferredoxin component: Jann_1457.
* 1-Methylnaphthalene => cis-1,2-Dihydroxy-1,2-dihydro-8-methylnaphthalene. 1-Methylnaphthalene + Oxygen + NADH + H+ <=> cis-1,2-Dihydroxy-1,2-dihydro-8-methylnaphthalene + NAD+ (R06909, EC 1.14.12.12). Catalysed by naphthalene 1,2-dioxygenase ferredoxin component: Jann_3956.
* 1-Hydroxymethylnaphthalene => 1-Naphthaldehyde. 1-Hydroxymethylnaphthalene + NAD+ <=> 1-Naphthaldehyde + NADH + H+ (R06917, EC 1.1.1.1). Catalysed by S-(hydroxymethyl)glutathione dehydrogenase / alcohol dehydrogenase: Jann_0044; alcohol dehydrogenase, propanol-preferring: Jann_3964.
* (2-Naphthyl)methanol => 2-Naphthaldehyde. (2-Naphthyl)methanol + NAD+ <=> 2-Naphthaldehyde + NADH + H+ (R06927, EC 1.1.1.1). Catalysed by S-(hydroxymethyl)glutathione dehydrogenase / alcohol dehydrogenase: Jann_0044; alcohol dehydrogenase, propanol-preferring: Jann_3964.
* Nitrobenzene => Catechol. Nitrobenzene + Oxygen + NADH + H+ <=> Catechol + Nitrite + NAD+ (R07706, EC 1.14.12.23). Catalysed by naphthalene 1,2-dioxygenase ferredoxin component: Jann_3956.
* 2,4-Dinitrotoluene => 4-Methyl-5-nitrocatechol. 2,4-Dinitrotoluene + NADH + Oxygen + H+ <=> 4-Methyl-5-nitrocatechol + NAD+ + Nitrite (R09233, EC 1.14.12.24). Catalysed by naphthalene 1,2-dioxygenase ferredoxin component: Jann_3956.
